Cell Envelope Biosynthesis in Mycoplasma arthritidis 158L3 1
Subsystem of EMBL GEMs Mycoplasma arthritidis 158L3 1, a genome-scale metabolic model of Mycoplasma arthritidis 158L3 1. It holds 13 reactions.
The model file names no subsystems; reactions are grouped by the subsystem or pathway that their identifiers have in BiGG, VMH, KEGG or MetaCyc, so a group may be only a fragment of its pathway.

- Acyl carrier protein + ATP + Hexadecenoate (n-C16:1) → AMP + Cis-hexadec-9-enoyl-[acyl-carrier protein] (n-C16:1) + Diphosphate in the cytosol. Acyl-[acyl-carrier-protein] synthetase  (n-C16:1), no gene assigned.
- Acyl carrier protein + ATP + Octadecenoate (n-C18:1) → AMP + Cis-octadec-11-enoyl-[acyl-carrier protein] (n-C18:1) + Diphosphate in the cytosol. Acyl-[acyl-carrier-protein] synthetase  (n-C18:1), no gene assigned.
- Acyl carrier protein + ATP + Octadecanoate (n-C18:0) → AMP + Octadecanoyl-ACP (n-C18:0ACP) + Diphosphate in the cytosol. Acyl-[acyl-carrier-protein] synthetase  (n-C18:0) (EC 6.2.1.20), no gene assigned.
- Acyl carrier protein + ATP + Dodecanoate (n-C12:0) → AMP + Dodecanoyl-ACP (n-C12:0ACP) + Diphosphate in the cytosol. Acyl-[acyl-carrier-protein] synthetase  (n-C12:0) (EC 6.2.1.), no gene assigned.
- H2O + Tetradecanoyl-CoA (n-C14:0CoA) → CoA + H+ + Tetradecanoate (n-C14:0) in the cytosol. Fatty-acid-CoA thioesterase (tetradecanoate) (EC 3.1.2.2), no gene assigned.
- Acyl carrier protein + ATP + Tetradecanoate (n-C14:0) → AMP + Myristoyl-ACP (n-C14:0ACP) + Diphosphate in the cytosol. Acyl-[acyl-carrier-protein] synthetase (n-C14:0) (EC 6.2.1.20), no gene assigned.
- H2O + Palmitoyl-CoA (n-C16:0CoA) → CoA + H+ + Hexadecanoate (n-C16:0) in the cytosol. Fatty-acid-CoA thioesterase (hexadecanoate) (EC 3.1.2.22), no gene assigned.
- Acyl carrier protein + ATP + Hexadecanoate (n-C16:0) → AMP + Palmitoyl-ACP (n-C16:0ACP) + Diphosphate in the cytosol. Acyl-[acyl-carrier-protein] synthetase  (n-C16:0) (EC 6.2.1.20), no gene assigned.
- ATP [cytosol] + CoA [cytosol] + H+ [periplasm] + Tetradecenoate (n-C14:1) [periplasm] → AMP [cytosol] + H+ [cytosol] + Diphosphate [cytosol] + Tetradecenoyl-CoA (n-C14:1CoA) [cytosol]. Fatty-acid-CoA ligase (tetradecenoate transport via vectoral Co-A coupling), no gene assigned.
- H2O + Tetradecenoyl-CoA (n-C14:1CoA) → CoA + H+ + Tetradecenoate (n-C14:1) in the cytosol. Fatty-acid-CoA thioesterase (tetradecenoate), no gene assigned.
- ATP [cytosol] + CoA [cytosol] + H+ [periplasm] + Hexadecenoate (n-C16:1) [periplasm] → AMP [cytosol] + H+ [cytosol] + Hexadecenoyl-CoA (n-C16:1CoA) [cytosol] + Diphosphate [cytosol]. Fatty-acid-CoA ligase (hexadecenoate transport via vectoral Co-A coupling), no gene assigned.
- ATP [cytosol] + CoA [cytosol] + H+ [periplasm] + Octadecanoate (n-C18:0) [periplasm] → AMP [cytosol] + H+ [cytosol] + Diphosphate [cytosol] + Stearoyl-CoA (n-C18:0CoA) [cytosol]. Fatty-acid-CoA ligase (octadecanoate transport via vectoral Co-A coupling), no gene assigned.
- Undecaprenyl-diphospho-N-acetylmuramoyl-(N-acetylglucosamine)-L-ala-D-glu-meso-2,6-diaminopimeloyl-D-ala-D-ala [cytosol] ⇌ Undecaprenyl-diphospho-N-acetylmuramoyl-(N-acetylglucosamine)-L-ala-D-glu-meso-2,6-diaminopimeloyl-D-ala-D-ala [extracellular space]. PBP substrate translocator, no gene assigned.